Glyoxylate and dicarboxylate metabolism in an organism or community that the file does not name
Subsystem of model_Enovogranatense_root (Grupo-de-Diseno-de-Productos-y-Procesos/GEMs-E.-novogranatense), a genome-scale metabolic model of an organism or community that the file does not name. It holds 16 reactions and 21 genes.
The model file names no subsystems; reactions are grouped by the subsystem or pathway that their identifiers have in BiGG, VMH, KEGG or MetaCyc, so a group may be only a fragment of its pathway.

- 2 H2O2 <=> 2 H2O + O2 in the cytosol. hydrogen-peroxide:hydrogen-peroxide oxidoreductase (EC 1.11.1.21, 1.11.1.6), encoded by KAJ8772599.1 or KAJ8762367.1 or KAJ8764016.1 or KAJ8749089.1 or KAJ8772557.1 or KAJ8765520.1.
- 2 H2O2 <=> 2 H2O + O2 in the compartment x0. hydrogen-peroxide:hydrogen-peroxide oxidoreductase (EC 1.11.1.21, 1.11.1.6), encoded by KAJ8772599.1 or KAJ8762367.1 or KAJ8764016.1 or KAJ8749089.1 or KAJ8772557.1 or KAJ8765520.1.
- O2 + Glycolate <=> H2O2 + Glyoxalate in the compartment x0. (S)-2-Hydroxy-acid:oxygen 2-oxidoreductase (EC 1.1.3.15), encoded by KAJ8761862.1 or KAJ8761980.1 or KAJ8762063.1 or KAJ8774242.1.
- D-threo-Isocitric acid <=> Succinate + Glyoxalate in the compartment x0. ICL (EC 4.1.3.1), encoded by KAJ8749320.1.
- NAD + Formate <=> NADH + CO2 in the cytosol. Formate:NAD+ oxidoreductase (EC 1.2.1.2, 1.17.1.9), encoded by KAJ8750042.1.
- NAD + Formate <=> NADH + CO2 in the m0. Formate:NAD+ oxidoreductase (EC 1.2.1.2, 1.17.1.9), encoded by KAJ8750042.1.
- NAD + Glycine + Tetrahydrofolate <=> NADH + CO2 + NH3 + 5-10-Methylenetetrahydrofolate in the m0. glycine synthase (EC 2.1.2.10, 1.8.1.4, 1.4.4.2), encoded by KAJ8751582.1 or KAJ8761815.1 or KAJ8766332.1 or KAJ8767486.1 or KAJ8767474.1.
- H2O + NAD + Glycolaldehyde <=> NADH + 2 H+ + Glycolate in the cytosol. glycolaldehyde:NAD+ oxidoreductase (EC 1.2.1.21), encoded by KAJ8761175.1.
- H2O + 2-Phosphoglycolate <=> Phosphate + Glycolate in the cytosol. 2-Phosphoglycolate phosphohydrolase (EC 3.1.3.18), encoded by KAJ8753061.1 or KAJ8761052.1.
- H2O + 2-Phosphoglycolate <=> Phosphate + Glycolate in the n0. 2-Phosphoglycolate phosphohydrolase (EC 3.1.3.18), encoded by KAJ8753061.1 or KAJ8761052.1.
- O2 + D-Ribulose 1,5-bisphosphate <=> 2 H+ + 3-Phosphoglycerate + 2-Phosphoglycolate in the d0. D-Ribulose 1,5-bisphosphate carboxy-lyase (dimerizing) (EC 4.1.1.-, 4.1.1.39), encoded by KAJ8746927.1.
- H2O + 2-Phosphoglycolate <=> Phosphate + Glycolate in the d0. 2-Phosphoglycolate phosphohydrolase (EC 3.1.3.18), encoded by KAJ8753061.1 or KAJ8761052.1.
- O2 + Glycolate <=> H2O2 + Glyoxalate in the d0. (S)-2-Hydroxy-acid:oxygen 2-oxidoreductase (EC 1.1.3.15), encoded by KAJ8761862.1 or KAJ8761980.1 or KAJ8762063.1 or KAJ8774242.1.
- O2 + D-Ribulose 1,5-bisphosphate <=> 2 H+ + 3-Phosphoglycerate + 2-Phosphoglycolate in the compartment x0. D-Ribulose 1,5-bisphosphate carboxy-lyase (dimerizing) (EC 4.1.1.-, 4.1.1.39), encoded by KAJ8746927.1.
- D-threo-Isocitric acid <=> Succinate + Glyoxalate in the cytosol. ICL (EC 4.1.3.1), encoded by KAJ8749320.1.
- L-Tryptophan + Palmitoyl-CoA => 3-cetoesfinganina (3-dehidroesfinganina) + CO2 + CoA in the cytosol. Serine palmitoyltransferase (SPT) (EC 2.3.1.50), no gene assigned.

Genes: KAJ8772599.1, KAJ8762367.1, KAJ8764016.1, KAJ8749089.1, KAJ8772557.1, KAJ8765520.1, KAJ8761862.1, KAJ8761980.1, KAJ8762063.1, KAJ8774242.1, KAJ8750042.1, KAJ8751582.1, KAJ8761815.1, KAJ8766332.1, KAJ8767486.1, KAJ8767474.1, KAJ8761175.1, KAJ8753061.1, KAJ8761052.1, KAJ8746927.1, KAJ8749320.1